Fatty acid metabolism - Clostridium innocuum
KEGG pathway ciu01212
Organism: Clostridium innocuum (Prokaryotes > Bacteria > Clostridia > Clostridium)
Projected from a reference pathway through KEGG orthologs, so not all of it need apply to this organism.
Class: Pathway map

## Fatty acid biosynthesis, elongation (module M00083, complete in this genome)
(1) Acetyl-[acyl-carrier protein] + Malonyl-[acyl-carrier protein] => Acetoacetyl-[acp]. Acetyl-[acyl-carrier protein] + Malonyl-[acyl-carrier protein] <=> Acetoacetyl-[acp] + CO2 + Acyl-carrier protein (R04355, EC 2.3.1.179). Catalysed by 3-oxoacyl-[acyl-carrier-protein] synthase II: fabF (G4D55_14260).
(2) Acetoacetyl-[acp] => (3R)-3-Hydroxybutanoyl-[acyl-carrier protein]. (3R)-3-Hydroxybutanoyl-[acyl-carrier protein] + NADP+ <=> Acetoacetyl-[acp] + NADPH + H+ (R04533, EC 1.1.1.100). Catalysed by 3-oxoacyl-[acyl-carrier protein] reductase: fabG (G4D55_14265).
(3) (3R)-3-Hydroxybutanoyl-[acyl-carrier protein] => But-2-enoyl-[acyl-carrier protein]. (3R)-3-Hydroxybutanoyl-[acyl-carrier protein] <=> But-2-enoyl-[acyl-carrier protein] + H2O (R04428, EC 4.2.1.59). Catalysed by 3-hydroxyacyl-[acyl-carrier-protein] dehydratase: fabZ (G4D55_14255).
(4) But-2-enoyl-[acyl-carrier protein] => Butyryl-[acp]. Butyryl-[acp] + NAD+ <=> But-2-enoyl-[acyl-carrier protein] + NADH + H+ (R04429, EC 1.3.1.9). Catalysed by enoyl-[acyl-carrier protein] reductase II: G4D55_14280.
(5) Butyryl-[acp] + Malonyl-[acyl-carrier protein] => 3-Oxohexanoyl-[acp]. Butyryl-[acp] + Malonyl-[acyl-carrier protein] <=> 3-Oxohexanoyl-[acp] + CO2 + Acyl-carrier protein (R04952, EC 2.3.1.179). Catalysed by 3-oxoacyl-[acyl-carrier-protein] synthase II: fabF.
(6) 3-Oxohexanoyl-[acp] => (3R)-3-Hydroxyhexanoyl-[acyl-carrier protein]. (3R)-3-Hydroxyhexanoyl-[acyl-carrier protein] + NADP+ <=> 3-Oxohexanoyl-[acp] + NADPH + H+ (R04953, EC 1.1.1.100). Catalysed by 3-oxoacyl-[acyl-carrier protein] reductase: fabG.
(7) (3R)-3-Hydroxyhexanoyl-[acyl-carrier protein] => trans-Hex-2-enoyl-[acp]. (3R)-3-Hydroxyhexanoyl-[acyl-carrier protein] <=> trans-Hex-2-enoyl-[acp] + H2O (R04954, EC 4.2.1.59). Catalysed by 3-hydroxyacyl-[acyl-carrier-protein] dehydratase: fabZ.
(8) trans-Hex-2-enoyl-[acp] => Hexanoyl-[acp]. Hexanoyl-[acp] + NAD+ <=> trans-Hex-2-enoyl-[acp] + NADH + H+ (R04955, EC 1.3.1.9). Catalysed by enoyl-[acyl-carrier protein] reductase II: G4D55_14280.
(9) Hexanoyl-[acp] + Malonyl-[acyl-carrier protein] => 3-Oxooctanoyl-[acp]. Hexanoyl-[acp] + Malonyl-[acyl-carrier protein] <=> 3-Oxooctanoyl-[acp] + CO2 + Acyl-carrier protein (R04957, EC 2.3.1.179). Catalysed by 3-oxoacyl-[acyl-carrier-protein] synthase II: fabF.
(10) 3-Oxooctanoyl-[acp] => (3R)-3-Hydroxyoctanoyl-[acyl-carrier protein]. (3R)-3-Hydroxyoctanoyl-[acyl-carrier protein] + NADP+ <=> 3-Oxooctanoyl-[acp] + NADPH + H+ (R04536, EC 1.1.1.100). Catalysed by 3-oxoacyl-[acyl-carrier protein] reductase: fabG.
(11) (3R)-3-Hydroxyoctanoyl-[acyl-carrier protein] => trans-Oct-2-enoyl-[acp]. (3R)-3-Hydroxyoctanoyl-[acyl-carrier protein] <=> trans-Oct-2-enoyl-[acp] + H2O (R04537, EC 4.2.1.59). Catalysed by 3-hydroxyacyl-[acyl-carrier-protein] dehydratase: fabZ.
(12) trans-Oct-2-enoyl-[acp] => Octanoyl-[acp]. Octanoyl-[acp] + NAD+ <=> trans-Oct-2-enoyl-[acp] + NADH + H+ (R04958, EC 1.3.1.9). Catalysed by enoyl-[acyl-carrier protein] reductase II: G4D55_14280.
(13) Octanoyl-[acp] + Malonyl-[acyl-carrier protein] => 3-Oxodecanoyl-[acp]. Octanoyl-[acp] + Malonyl-[acyl-carrier protein] <=> 3-Oxodecanoyl-[acp] + CO2 + Acyl-carrier protein (R04960, EC 2.3.1.179). Catalysed by 3-oxoacyl-[acyl-carrier-protein] synthase II: fabF.
(14) 3-Oxodecanoyl-[acp] => (3R)-3-Hydroxydecanoyl-[acyl-carrier protein]. (3R)-3-Hydroxydecanoyl-[acyl-carrier protein] + NADP+ <=> 3-Oxodecanoyl-[acp] + NADPH (R04534, EC 1.1.1.100). Catalysed by 3-oxoacyl-[acyl-carrier protein] reductase: fabG.
(15) (3R)-3-Hydroxydecanoyl-[acyl-carrier protein] => trans-Dec-2-enoyl-[acp]. (3R)-3-Hydroxydecanoyl-[acyl-carrier protein] <=> trans-Dec-2-enoyl-[acp] + H2O (R04535, EC 4.2.1.59). Catalysed by 3-hydroxyacyl-[acyl-carrier-protein] dehydratase: fabZ.
(16) trans-Dec-2-enoyl-[acp] => Decanoyl-[acp]. Decanoyl-[acp] + NAD+ <=> trans-Dec-2-enoyl-[acp] + NADH + H+ (R04961, EC 1.3.1.9). Catalysed by enoyl-[acyl-carrier protein] reductase II: G4D55_14280.
(17) Decanoyl-[acp] + Malonyl-[acyl-carrier protein] => 3-Oxododecanoyl-[acp]. Decanoyl-[acp] + Malonyl-[acyl-carrier protein] <=> 3-Oxododecanoyl-[acp] + CO2 + Acyl-carrier protein (R04963, EC 2.3.1.179). Catalysed by 3-oxoacyl-[acyl-carrier-protein] synthase II: fabF.
(18) 3-Oxododecanoyl-[acp] => (3R)-3-Hydroxydodecanoyl-[acyl-carrier protein]. (3R)-3-Hydroxydodecanoyl-[acyl-carrier protein] + NADP+ <=> 3-Oxododecanoyl-[acp] + NADPH + H+ (R04964, EC 1.1.1.100). Catalysed by 3-oxoacyl-[acyl-carrier protein] reductase: fabG.
(19) (3R)-3-Hydroxydodecanoyl-[acyl-carrier protein] => trans-Dodec-2-enoyl-[acp]. (3R)-3-Hydroxydodecanoyl-[acyl-carrier protein] <=> trans-Dodec-2-enoyl-[acp] + H2O (R04965, EC 4.2.1.59). Catalysed by 3-hydroxyacyl-[acyl-carrier-protein] dehydratase: fabZ.
(20) trans-Dodec-2-enoyl-[acp] => Dodecanoyl-[acyl-carrier protein]. Dodecanoyl-[acyl-carrier protein] + NAD+ <=> trans-Dodec-2-enoyl-[acp] + NADH + H+ (R04724, EC 1.3.1.9). Catalysed by enoyl-[acyl-carrier protein] reductase II: G4D55_14280.
(21) Dodecanoyl-[acyl-carrier protein] + Malonyl-[acyl-carrier protein] => 3-Oxotetradecanoyl-[acp]. Dodecanoyl-[acyl-carrier protein] + Malonyl-[acyl-carrier protein] <=> 3-Oxotetradecanoyl-[acp] + CO2 + Acyl-carrier protein (R04726, EC 2.3.1.179). Catalysed by 3-oxoacyl-[acyl-carrier-protein] synthase II: fabF.
(22) 3-Oxotetradecanoyl-[acp] => (3R)-3-Hydroxytetradecanoyl-[acyl-carrier protein]. (3R)-3-Hydroxytetradecanoyl-[acyl-carrier protein] + NADP+ <=> 3-Oxotetradecanoyl-[acp] + NADPH + H+ (R04566, EC 1.1.1.100). Catalysed by 3-oxoacyl-[acyl-carrier protein] reductase: fabG.
(23) (3R)-3-Hydroxytetradecanoyl-[acyl-carrier protein] => trans-Tetradec-2-enoyl-[acp]. (3R)-3-Hydroxytetradecanoyl-[acyl-carrier protein] <=> trans-Tetradec-2-enoyl-[acp] + H2O (R04568, EC 4.2.1.59). Catalysed by 3-hydroxyacyl-[acyl-carrier-protein] dehydratase: fabZ.
(24) trans-Tetradec-2-enoyl-[acp] => Tetradecanoyl-[acp]. Tetradecanoyl-[acp] + NAD+ <=> trans-Tetradec-2-enoyl-[acp] + NADH + H+ (R04966, EC 1.3.1.9). Catalysed by enoyl-[acyl-carrier protein] reductase II: G4D55_14280.
(25) Tetradecanoyl-[acp] + Malonyl-[acyl-carrier protein] => 3-Oxohexadecanoyl-[acp]. Tetradecanoyl-[acp] + Malonyl-[acyl-carrier protein] <=> 3-Oxohexadecanoyl-[acp] + CO2 + Acyl-carrier protein (R04968, EC 2.3.1.179). Catalysed by 3-oxoacyl-[acyl-carrier-protein] synthase II: fabF.
(26) 3-Oxohexadecanoyl-[acp] => (3R)-3-Hydroxypalmitoyl-[acyl-carrier protein]. (3R)-3-Hydroxypalmitoyl-[acyl-carrier protein] + NADP+ <=> 3-Oxohexadecanoyl-[acp] + NADPH + H+ (R04543, EC 1.1.1.100). Catalysed by 3-oxoacyl-[acyl-carrier protein] reductase: fabG.
(27) (3R)-3-Hydroxypalmitoyl-[acyl-carrier protein] => trans-Hexadec-2-enoyl-[acp]. (3R)-3-Hydroxypalmitoyl-[acyl-carrier protein] <=> trans-Hexadec-2-enoyl-[acp] + H2O (R04544, EC 4.2.1.59). Catalysed by 3-hydroxyacyl-[acyl-carrier-protein] dehydratase: fabZ.
(28) trans-Hexadec-2-enoyl-[acp] => Hexadecanoyl-[acp]. Hexadecanoyl-[acp] + NAD+ <=> trans-Hexadec-2-enoyl-[acp] + NADH + H+ (R04969, EC 1.3.1.9). Catalysed by enoyl-[acyl-carrier protein] reductase II: G4D55_14280.

## Fatty acid biosynthesis, initiation (module M00082, complete in this genome)
(1) Acetyl-CoA => Malonyl-CoA. ATP + Acetyl-CoA + HCO3- <=> ADP + Orthophosphate + Malonyl-CoA (R00742, EC 6.4.1.2). Catalysed by acetyl-CoA carboxylase, biotin carboxylase subunit: accC (G4D55_14300); acetyl-CoA carboxylase carboxyl transferase subunit alpha: G4D55_14290; acetyl-CoA carboxylase carboxyl transferase subunit beta: G4D55_14295; acetyl-CoA carboxylase biotin carboxyl carrier protein: accB (G4D55_14305).
(2) Malonyl-CoA => Malonyl-[acyl-carrier protein]. Malonyl-CoA + Acyl-carrier protein <=> CoA + Malonyl-[acyl-carrier protein] (R01626, EC 2.3.1.39). Catalysed by [acyl-carrier-protein] S-malonyltransferase: fabD (G4D55_14270).
(3) From the substrate of step 1: Acetyl-CoA => Acetyl-[acyl-carrier protein]. Reaction R01624. No gene is listed for this step.
(4) Acetyl-[acyl-carrier protein] + Malonyl-[acyl-carrier protein] => Acetoacetyl-[acp]. Reaction R04355 (fabF), as in step 1 of module M00083.
Alternative to steps 3-4: Acetyl-CoA + Malonyl-[acyl-carrier protein] => Acetoacetyl-[acp]. Acetyl-CoA + Malonyl-[acyl-carrier protein] <=> Acetoacetyl-[acp] + CoA + CO2 (R10707, EC 2.3.1.180). Catalysed by 3-oxoacyl-[acyl-carrier-protein] synthase III: G4D55_14285.

## Further reactions
Hexanoyl-CoA => trans-Hex-2-enoyl-CoA. Hexanoyl-CoA + FAD <=> trans-Hex-2-enoyl-CoA + FADH2 (R04751, EC 1.3.8.1). Catalysed by butyryl-CoA dehydrogenase: G4D55_11855.
3-Oxohexanoyl-CoA <=> Butanoyl-CoA + Acetyl-CoA. Acetyl-CoA + Butanoyl-CoA <=> CoA + 3-Oxohexanoyl-CoA (R01177, EC 2.3.1.9). Catalysed by acetyl-CoA C-acetyltransferase: G4D55_11860, G4D55_11865.
Butanoyl-CoA <=> Crotonoyl-CoA. Butanoyl-CoA + FAD <=> FADH2 + Crotonoyl-CoA (R01175, EC 1.3.8.1). Catalysed by butyryl-CoA dehydrogenase: G4D55_11855.
Acetoacetyl-CoA <=> Acetyl-CoA. 2 Acetyl-CoA <=> CoA + Acetoacetyl-CoA (R00238, EC 2.3.1.9). Catalysed by acetyl-CoA C-acetyltransferase: G4D55_11860, G4D55_11865.
Hexadecanoyl-[acp] => 3-Oxostearoyl-[acp]. Hexadecanoyl-[acp] + Malonyl-[acyl-carrier protein] <=> 3-Oxostearoyl-[acp] + Acyl-carrier protein + CO2 (R07762, EC 2.3.1.179). Catalysed by 3-oxoacyl-[acyl-carrier-protein] synthase II: fabF.
3-Oxostearoyl-[acp] => (3R)-3-Hydroxyoctadecanoyl-[acyl-carrier protein]. 3-Oxostearoyl-[acp] + NADPH + H+ <=> (3R)-3-Hydroxyoctadecanoyl-[acyl-carrier protein] + NADP+ (R07763, EC 1.1.1.100). Catalysed by 3-oxoacyl-[acyl-carrier protein] reductase: fabG.
(3R)-3-Hydroxyoctadecanoyl-[acyl-carrier protein] => (2E)-Octadecenoyl-[acp]. (3R)-3-Hydroxyoctadecanoyl-[acyl-carrier protein] <=> (2E)-Octadecenoyl-[acp] + H2O (R07764, EC 2.3.1.-, 4.2.1.-). Catalysed by 3-hydroxyacyl-[acyl-carrier-protein] dehydratase: fabZ.
(2E)-Octadecenoyl-[acp] => Octadecanoyl-[acyl-carrier protein]. (2E)-Octadecenoyl-[acp] + NADH + H+ <=> Octadecanoyl-[acyl-carrier protein] + NAD+ (R07765, EC 1.3.1.9). Catalysed by enoyl-[acyl-carrier protein] reductase II: G4D55_14280.

## Modules complete in this genome
Fatty acid biosynthesis, initiation (M00082)
Fatty acid biosynthesis, elongation (M00083)
